Pathway: Fatty acid degradation - Streptococcus constellatus subsp. pharyngis C1050
KEGG pathway scg00071
Organism: Streptococcus constellatus subsp. pharyngis C1050 (Prokaryotes > Bacteria > Bacilli > Streptococcus)
Derived from the reference map by orthology, which does not show that the pathway is active here.
Class: Metabolism > Lipid metabolism

## Reactions
  3-Oxohexanoyl-CoA <=> Butanoyl-CoA + Acetyl-CoA. Acetyl-CoA + Butanoyl-CoA <=> CoA + 3-Oxohexanoyl-CoA (R01177, EC 2.3.1.9). Catalysed by acetyl-CoA C-acetyltransferase: SCI_0956.
  Acetoacetyl-CoA <=> Acetyl-CoA. 2 Acetyl-CoA <=> CoA + Acetoacetyl-CoA (R00238, EC 2.3.1.9). Catalysed by acetyl-CoA C-acetyltransferase: SCI_0956.
  Hexadecanoic acid <=> Palmitoyl-CoA. ATP + Hexadecanoic acid + CoA <=> AMP + Palmitoyl-CoA + Diphosphate (R01280, EC 6.2.1.3). Catalysed by long-chain-fatty-acid---CoA ligase: SCI_0830.
  Glutaryl-CoA => Crotonoyl-CoA. Glutaryl-CoA + FAD <=> FADH2 + Crotonoyl-CoA + CO2 (R02487, EC 1.3.8.6). Catalysed by glutaryl-CoA dehydrogenase: SCI_0958.
  Primary alcohol <=> Aldehyde. Primary alcohol + NAD+ <=> Aldehyde + NADH + H+ (R00623, EC 1.1.1.1). Catalysed by acetaldehyde dehydrogenase / alcohol dehydrogenase: adhE (SCI_0109); alcohol dehydrogenase, propanol-preferring: adhP (SCI_0333).

## Modules complete in this genome
  beta-Oxidation, acyl-CoA synthesis (M00086)
